One subsystem of Lactobacillus plantarum strain SF2A35B (Tjmoutinho/Lactobacillus), a genome-scale metabolic model of Lactiplantibacillus plantarum: 3 reactions and 5 genes.
The model file names no subsystems; reactions are grouped by the subsystem or pathway that their identifiers have in BiGG, VMH, KEGG or MetaCyc, so a group may be only a fragment of its pathway.

1. ATP:D-fructose-6-phosphate 1-phosphotransferase, EC 2.7.1.11
   ATP + D-fructose-6-phosphate ⇌ ADP + H+ + D-fructose-1,6-bisphosphate  (cytosol)
   Genes: 1590_._174_._peg_._3130 or (1590_._174_._peg_._2050 or 1590_._174_._peg_._56)

2. D-Fructose-1,6-bisphosphate 1-phosphohydrolase, EC 3.1.3.11
   H2O + D-fructose-1,6-bisphosphate → Phosphate + D-fructose-6-phosphate  (cytosol)
   Genes: 1590_._174_._peg_._2718

3. D-fructose-1,6-bisphosphate D-glyceraldehyde-3-phosphate-lyase (glycerone-phosphate-forming), EC 4.1.2.13
   D-fructose-1,6-bisphosphate ⇌ Glycerone-phosphate + Glyceraldehyde3-phosphate  (cytosol)
   Genes: 1590_._174_._peg_._2591

Genes: 1590_._174_._peg_._3130, 1590_._174_._peg_._2050, 1590_._174_._peg_._56, 1590_._174_._peg_._2718, 1590_._174_._peg_._2591

Subsystem: Methane metabolism